Histidine metabolism in Lactobacillus gallinarum DSM 10532 = JCM 2011
Subsystem of Lactobacillus gallinarum DSM 10532 = JCM 2011 (Tjmoutinho/Lactobacillus), a genome-scale metabolic model of Lactobacillus gallinarum DSM 10532 = JCM 2011. It holds 3 reactions and 3 genes.
The model file names no subsystems; reactions are grouped by the subsystem or pathway that their identifiers have in BiGG, VMH, KEGG or MetaCyc, so a group may be only a fragment of its pathway.

- H2O + Anserine <-> beta-Alanine + 1-Methylhistidine in the cytosol. beta-Alanyl-N(pai)-methyl-L-histidine hydrolase (EC 3.4.13.20, 3.4.13.5), encoded by 1423748_._3_._peg_._646.
- H+ + L-Histidine <-> CO2 + Histamine in the cytosol. L-histidine carboxy-lyase (histamine-forming) (EC 4.1.1.22, 4.1.1.28), encoded by 1423748_._3_._peg_._685.
- L-Glutamate + 5-Formiminotetrahydrofolate <-> Tetrahydrofolate + N-Formimino-L-glutamate in the cytosol. 5-Formiminotetrahydrofolate:L-glutamate N-formiminotransferase (EC 2.1.2.5), encoded by 1423748_._3_._peg_._787.